ModelinRefCondition_mgdg183_6_9_12_c (bgoli/cbmpy-dev): Cell Envelope Biosynthesis
Organism: an organism or community that the file does not name
70 reactions.
The model file names no subsystems; reactions are grouped by the subsystem or pathway that their identifiers have in BiGG, VMH, KEGG or MetaCyc, so a group may be only a fragment of its pathway.

1. glutamine-fructose-6-phosphate transaminase (GF6PTA), EC 2.6.1.16
   L-Glutamine + D-Fructose 6-phosphate => L-Glutamate + D-Glucosamine 6-phosphate  (cytosol)

2. phosphoglucosamine mutase (PGAMT), EC 5.4.2.10
   D-Glucosamine 1-phosphate <=> D-Glucosamine 6-phosphate  (cytosol)

3. glutamate racemase (GLUR), EC 5.1.1.3
   D-Glutamate <=> L-Glutamate  (cytosol)

4. 3-oxoacyl-[acyl-carrier-protein] reductase (n-C4_0) (3OAR40), EC 1.1.1.100
   H+ + NADPH + Acetoacetyl-ACP <=> (3R)-3-Hydroxyacyl-[acyl-carrier protein] + NADP+  (cytosol)

5. 3-hydroxyacyl-[acyl-carrier-protein] dehydratase (n-C4_0) (3HAD40), EC 4.2.1.58
   (3R)-3-Hydroxyacyl-[acyl-carrier protein] => H2O + But-2-enoyl-[acyl-carrier protein]  (cytosol)

6. enoyl-[acyl-carrier-protein] reductase (NADPH) (n-C4_0) (EAR40y), EC 2.3.1.86
   H+ + But-2-enoyl-[acyl-carrier protein] + NADPH => NADP+ + Butyryl-ACP (n-C4_0ACP)  (cytosol)

7. 3-oxoacyl-[acyl-carrier-protein] synthase (n-C6_0) (3OAS60), EC 2.3.1.86
   H+ + Malonyl-[acyl-carrier protein] + Butyryl-ACP (n-C4_0ACP) => CO2 + 3-Oxohexanoyl-[acyl-carrier protein] + acyl carrier protein  (cytosol)

8. 3-oxoacyl-[acyl-carrier-protein] reductase (n-C6_0) (3OAR60), EC 1.1.1.100, 2.3.1.-, 2.3.1.85
   H+ + NADPH + 3-Oxohexanoyl-[acyl-carrier protein] <=> (R)-3-Hydroxyhexanoyl-[acyl-carrier protein] + NADP+  (cytosol)

9. 3-hydroxyacyl-[acyl-carrier-protein] dehydratase (n-C6_0) (3HAD60), EC 2.3.1.-, 2.3.1.85, 2.3.1.86
   (R)-3-Hydroxyhexanoyl-[acyl-carrier protein] => H2O + trans-Hex-2-enoyl-[acyl-carrier protein]  (cytosol)

10. enoyl-[acyl-carrier-protein] reductase (NADPH) (n-C6_0) (EAR60y), EC 2.3.1.86
   H+ + trans-Hex-2-enoyl-[acyl-carrier protein] + NADPH => NADP+ + Hexanoyl-ACP (n-C6_0ACP)  (cytosol)

11. 3-oxoacyl-[acyl-carrier-protein] synthase (n-C8_0) (3OAS80), EC 2.3.1.86
   H+ + Malonyl-[acyl-carrier protein] + Hexanoyl-ACP (n-C6_0ACP) => CO2 + 3-Oxooctanoyl-[acyl-carrier protein] + acyl carrier protein  (cytosol)

12. 3-oxoacyl-[acyl-carrier-protein] reductase (n-C8_0) (3OAR80), EC 1.1.1.100, 2.3.1.-, 2.3.1.85
   H+ + NADPH + 3-Oxooctanoyl-[acyl-carrier protein] <=> (R)-3-Hydroxyoctanoyl-[acyl-carrier protein] + NADP+  (cytosol)

13. 3-hydroxyacyl-[acyl-carrier-protein] dehydratase (n-C8_0) (3HAD80), EC 2.3.1.-, 2.3.1.85, 2.3.1.86
   (R)-3-Hydroxyoctanoyl-[acyl-carrier protein] => H2O + trans-Oct-2-enoyl-[acyl-carrier protein]  (cytosol)

14. enoyl-[acyl-carrier-protein] reductase (NADPH) (n-C8_0) (EAR80y), EC 2.3.1.86
   H+ + trans-Oct-2-enoyl-[acyl-carrier protein] + NADPH => NADP+ + Octanoyl-ACP (n-C8_0ACP)  (cytosol)

15. 3-oxoacyl-[acyl-carrier-protein] synthase (n-C10_0) (3OAS100), EC 2.3.1.86
   H+ + Malonyl-[acyl-carrier protein] + Octanoyl-ACP (n-C8_0ACP) => CO2 + 3-Oxodecanoyl-[acyl-carrier protein] + acyl carrier protein  (cytosol)

16. 3-oxoacyl-[acyl-carrier-protein] reductase (n-C10_0) (3OAR100), EC 1.1.1.100, 2.3.1.-, 2.3.1.85
   H+ + 3-Oxodecanoyl-[acyl-carrier protein] + NADPH <=> (R)-3-Hydroxydecanoyl-[acyl-carrier protein] + NADP+  (cytosol)

17. 3-hydroxyacyl-[acyl-carrier-protein] dehydratase (n-C10_0) (3HAD100), EC 2.3.1.-, 2.3.1.85, 2.3.1.86
   (R)-3-Hydroxydecanoyl-[acyl-carrier protein] => H2O + trans-Dec-2-enoyl-[acyl-carrier protein]  (cytosol)

18. enoyl-[acyl-carrier-protein] reductase (NADPH) (n-C10_0) (EAR100y), EC 2.3.1.86
   H+ + trans-Dec-2-enoyl-[acyl-carrier protein] + NADPH => NADP+ + Decanoyl-ACP (n-C10_0ACP)  (cytosol)

19. 3-oxoacyl-[acyl-carrier-protein] synthase (n-C12_0) (3OAS120), EC 2.3.1.86
   H+ + Malonyl-[acyl-carrier protein] + Decanoyl-ACP (n-C10_0ACP) => CO2 + 3-Oxododecanoyl-[acyl-carrier protein] + acyl carrier protein  (cytosol)

20. 3-oxoacyl-[acyl-carrier-protein] reductase (n-C12_0) (3OAR120), EC 1.1.1.100, 2.3.1.-, 2.3.1.85
   H+ + NADPH + 3-Oxododecanoyl-[acyl-carrier protein] <=> (R)-3-Hydroxydodecanoyl-[acyl-carrier protein] + NADP+  (cytosol)

21. 3-hydroxyacyl-[acyl-carrier-protein] dehydratase (n-C12_0) (3HAD120), EC 2.3.1.-, 2.3.1.85, 2.3.1.86
   (R)-3-Hydroxydodecanoyl-[acyl-carrier protein] => H2O + trans-Dodec-2-enoyl-[acyl-carrier protein]  (cytosol)

22. enoyl-[acyl-carrier-protein] reductase (NADPH) (n-C12_0) (EAR120y), EC 2.3.1.86
   H+ + trans-Dodec-2-enoyl-[acyl-carrier protein] + NADPH => NADP+ + Dodecanoyl-ACP (n-C12_0ACP)  (cytosol)

23. 3-oxoacyl-[acyl-carrier-protein] synthase (n-C14_0) (3OAS140), EC 2.3.1.86
   H+ + Malonyl-[acyl-carrier protein] + Dodecanoyl-ACP (n-C12_0ACP) => CO2 + 3-Oxotetradecanoyl-[acyl-carrier protein] + acyl carrier protein  (cytosol)

24. 3-oxoacyl-[acyl-carrier-protein] reductase (n-C14_0) (3OAR140), EC 1.1.1.100, 2.3.1.-, 2.3.1.85
   H+ + NADPH + 3-Oxotetradecanoyl-[acyl-carrier protein] => (R)-3-Hydroxytetradecanoyl-[acyl-carrier protein] + NADP+  (cytosol)

25. 3-hydroxyacyl-[acyl-carrier-protein] dehydratase (n-C14_0) (3HAD140), EC 2.3.1.-, 2.3.1.85, 2.3.1.86
   (R)-3-Hydroxytetradecanoyl-[acyl-carrier protein] => H2O + trans-Tetradec-2-enoyl-[acyl-carrier protein]  (cytosol)

26. enoyl-[acyl-carrier-protein] reductase (NADPH) (n-C14_0) (EAR140y), EC 2.3.1.86
   H+ + trans-Tetradec-2-enoyl-[acyl-carrier protein] + NADPH => NADP+ + Myristoyl-ACP (n-C14_0ACP)  (cytosol)

27. 3-oxoacyl-[acyl-carrier-protein] synthase (n-C16_0) (3OAS160), EC 2.3.1.86
   H+ + Malonyl-[acyl-carrier protein] + Myristoyl-ACP (n-C14_0ACP) => CO2 + 3-Oxohexadecanoyl-[acyl-carrier protein] + acyl carrier protein  (cytosol)

28. 3-oxoacyl-[acyl-carrier-protein] reductase (n-C16_0) (3OAR160), EC 1.1.1.100, 2.3.1.-, 2.3.1.85
   H+ + NADPH + 3-Oxohexadecanoyl-[acyl-carrier protein] <=> R-3-hydroxypalmitoyl-[acyl-carrier protein] + NADP+  (cytosol)

29. 3-hydroxyacyl-[acyl-carrier-protein] dehydratase (n-C16_0) (3HAD160), EC 2.3.1.-, 2.3.1.85, 2.3.1.86
   R-3-hydroxypalmitoyl-[acyl-carrier protein] => H2O + trans-Hexadec-2-enoyl-[acyl-carrier protein]  (cytosol)

30. enoyl-[acyl-carrier-protein] reductase (NADPH) (n-C16_0) (EAR160y), EC 1.3.1.10
   H+ + trans-Hexadec-2-enoyl-[acyl-carrier protein] + NADPH => NADP+ + Palmitoyl-ACP (n-C16_0ACP)  (cytosol)

31. 3-oxoacyl-[acyl-carrier-protein] synthase (n-C18_0) (3OAS180), EC 2.3.1.41
   H+ + Malonyl-[acyl-carrier protein] + Palmitoyl-ACP (n-C16_0ACP) => CO2 + 3-Oxooctadecanoyl-[acyl-carrier protein] + acyl carrier protein  (cytosol)

32. 3-oxoacyl-[acyl-carrier-protein] reductase (n-C18_0) (3OAR180), EC 1.1.1.100
   H+ + NADPH + 3-Oxooctadecanoyl-[acyl-carrier protein] => (R)-3-Hydroxyoctadecanoyl-[acyl-carrier protein] + NADP+  (cytosol)

33. 3-hydroxyacyl-[acyl-carrier-protein] dehydratase (n-C18_0) (3HAD180), EC 2.3.1.-, 4.2.1.-, 4.2.1.61
   (R)-3-Hydroxyoctadecanoyl-[acyl-carrier protein] => H2O + trans-octadec-2-enoyl-[acyl-carrier protein]  (cytosol)

34. enoyl-[acyl-carrier-protein] reductase (NADPH) (n-C18_0) (EAR180y), EC 1.3.1.10
   H+ + trans-octadec-2-enoyl-[acyl-carrier protein] + NADPH => NADP+ + Octadecanoyl-ACP (n-C18_0ACP)  (cytosol)

35. trans-2-decenoyl-ACP isomerase (T2DECAI)
   trans-Dec-2-enoyl-[acyl-carrier protein] <=> cis-dec-3-enoyl-[acyl-carrier protein] (n-C10_1)  (cytosol)

36. 3-oxoacyl-[acyl-carrier-protein] synthase (n-C12_1) (3OAS121), EC 2.3.1.41
   H+ + Malonyl-[acyl-carrier protein] + cis-dec-3-enoyl-[acyl-carrier protein] (n-C10_1) => CO2 + 3-oxo-cis-dodec-5-enoyl-[acyl-carrier protein] + acyl carrier protein  (cytosol)

37. 3-oxoacyl-[acyl-carrier-protein] reductase (n-C12_1) (3OAR121), EC 1.1.1.100
   H+ + NADPH + 3-oxo-cis-dodec-5-enoyl-[acyl-carrier protein] => (R)-3-hydroxy-cis-dodec-5-enoyl-[acyl-carrier protein] + NADP+  (cytosol)

38. 3-hydroxyacyl-[acyl-carrier-protein] dehydratase (n-C12_1) (3HAD121), EC 4.2.1.61
   (R)-3-hydroxy-cis-dodec-5-enoyl-[acyl-carrier protein] => H2O + trans-3-cis-5-dodecenoyl-[acyl-carrier protein]  (cytosol)

39. enoyl-[acyl-carrier-protein] reductase (NADPH) (n-C12_1) (EAR121y), EC 1.3.1.10
   H+ + trans-3-cis-5-dodecenoyl-[acyl-carrier protein] + NADPH => NADP+ + cis-dodec-5-enoyl-[acyl-carrier protein] (n-C12_1)  (cytosol)

40. 3-oxoacyl-[acyl-carrier-protein] synthase (n-C14_1) (3OAS141), EC 2.3.1.41
   H+ + Malonyl-[acyl-carrier protein] + cis-dodec-5-enoyl-[acyl-carrier protein] (n-C12_1) => CO2 + 3-oxo-cis-myristol-7-eoyl-[acyl-carrier protein] + acyl carrier protein  (cytosol)

41. 3-oxoacyl-[acyl-carrier-protein] reductase (n-C14_1) (3OAR141), EC 1.1.1.100
   H+ + NADPH + 3-oxo-cis-myristol-7-eoyl-[acyl-carrier protein] => (R)-3-hydroxy-cis-myristol-7-eoyl-[acyl-carrier protein] + NADP+  (cytosol)

42. 3-hydroxyacyl-[acyl-carrier-protein] dehydratase (n-C14_1) (3HAD141), EC 4.2.1.61
   (R)-3-hydroxy-cis-myristol-7-eoyl-[acyl-carrier protein] => H2O + trans-3-cis-7-myristoleoyl-[acyl-carrier protein]  (cytosol)

43. enoyl-[acyl-carrier-protein] reductase (NADPH) (n-C14_1) (EAR141y), EC 1.3.1.10
   H+ + trans-3-cis-7-myristoleoyl-[acyl-carrier protein] + NADPH => NADP+ + cis-tetradec-7-enoyl-[acyl-carrier protein] (n-C14_1)  (cytosol)

44. 3-oxoacyl-[acyl-carrier-protein] synthase (n-C16_1) (3OAS161), EC 2.3.1.41
   H+ + Malonyl-[acyl-carrier protein] + cis-tetradec-7-enoyl-[acyl-carrier protein] (n-C14_1) => CO2 + 3-oxo-cis-palm-9-eoyl-[acyl-carrier protein] + acyl carrier protein  (cytosol)

45. 3-oxoacyl-[acyl-carrier-protein] reductase (n-C16_1) (3OAR161), EC 1.1.1.100
   H+ + NADPH + 3-oxo-cis-palm-9-eoyl-[acyl-carrier protein] => (R)-3-hydroxy-cis-palm-9-eoyl-[acyl-carrier protein] + NADP+  (cytosol)

46. 3-hydroxyacyl-[acyl-carrier-protein] dehydratase (n-C16_1) (3HAD161), EC 4.2.1.61
   (R)-3-hydroxy-cis-palm-9-eoyl-[acyl-carrier protein] => H2O + trans-3-cis-9-palmitoleoyl-[acyl-carrier protein]  (cytosol)

47. enoyl-[acyl-carrier-protein] reductase (NADPH) (n-C16_1) (EAR161y), EC 1.3.1.10
   H+ + trans-3-cis-9-palmitoleoyl-[acyl-carrier protein] + NADPH => NADP+ + cis-hexadec-9-enoyl-[acyl-carrier protein] (n-C16_1)  (cytosol)

48. 3-oxoacyl-[acyl-carrier-protein] synthase (n-C18_1) (3OAS181), EC 2.3.1.179
   H+ + Malonyl-[acyl-carrier protein] + cis-hexadec-9-enoyl-[acyl-carrier protein] (n-C16_1) => CO2 + 3-oxo-cis-vacc-11-enoyl-[acyl-carrier protein] + acyl carrier protein  (cytosol)

49. 3-oxoacyl-[acyl-carrier-protein] reductase (n-C18_1) (3OAR181), EC 1.1.1.100
   H+ + NADPH + 3-oxo-cis-vacc-11-enoyl-[acyl-carrier protein] => (R)-3-hydroxy-cis-vacc-11-enoyl-[acyl-carrier protein] + NADP+  (cytosol)

50. 3-hydroxyacyl-[acyl-carrier-protein] dehydratase (n-C18_1) (3HAD181), EC 4.2.1.61
   (R)-3-hydroxy-cis-vacc-11-enoyl-[acyl-carrier protein] => H2O + trans-3-cis-11-vacceoyl-[acyl-carrier protein]  (cytosol)

51. enoyl-[acyl-carrier-protein] reductase (NADPH) (n-C18_1) (EAR181y), EC 1.3.1.10
   H+ + trans-3-cis-11-vacceoyl-[acyl-carrier protein] + NADPH => NADP+ + cis-octadec-11-enoyl-[acyl-carrier protein] (n-C18_1)  (cytosol)

52. D-alanine-D-alanine ligase (reversible) (ALAALAr), EC 6.3.2.4
   ATP + 2 D-Alanine <=> ADP + H+ + Phosphate + D-Alanyl-D-alanine  (cytosol)

53. UDP-N-acetylmuramoyl-L-alanyl-D-glutamyl-meso-2,6-diaminopimeloyl-D-alanyl-D-alanine synthetase (UGMDDS), EC 6.3.2.10
   ATP + D-Alanyl-D-alanine + UDP-N-acetylmuramoyl-L-alanyl-D-gamma-glutamyl-meso-2,6-diaminopimelate => ADP + H+ + Phosphate + UDP-N-acetylmuramoyl-L-alanyl-D-glutamyl-meso-2,6-diaminopimeloyl-D-alanyl-D-alanine  (cytosol)

54. phospho-N-acetylmuramoyl-pentapeptide-transferase (meso-2,6-diaminopimelate) (PAPPT3), EC 2.7.8.13
   Undecaprenyl phosphate + UDP-N-acetylmuramoyl-L-alanyl-D-glutamyl-meso-2,6-diaminopimeloyl-D-alanyl-D-alanine => UMP + Undecaprenyl-diphospho-N-acetylmuramoyl-L-alanyl-D-glutamyl-meso-2,6-diaminopimeloyl-D-alanyl-D-alanine  (cytosol)

55. UDP-N-acetylglucosamine-N-acetylmuramyl-(pentapeptide)pyrophosphoryl-undecaprenol N-acetylglucosamine transferase (UAGPT3), EC 2.4.1.227
   Undecaprenyl-diphospho-N-acetylmuramoyl-L-alanyl-D-glutamyl-meso-2,6-diaminopimeloyl-D-alanyl-D-alanine + UDP-N-acetyl-D-glucosamine => H+ + UDP + Undecaprenyl-diphospho-N-acetylmuramoyl-(N-acetylglucosamine)-L-ala-D-glu-meso-2,6-diaminopimeloyl-D-ala-D-ala  (cytosol)

56. mannose-1-phosphate guanylyltransferase(GDP) (MAN1PT2), EC 2.7.7.22
   H+ + GDP + D-Mannose 1-phosphate => Phosphate + GDP-D-mannose  (cytosol)

57. GDP-D-mannose dehydratase (GMAND), EC 4.2.1.47
   GDP-D-mannose => H2O + GDP-4-dehydro-6-deoxy-D-mannose  (cytosol)

58. undecaprenyl-diphosphatase (UDCPDP)
   H2O + Undecaprenyl diphosphate => H+ + Phosphate + Undecaprenyl phosphate  (cytosol)

59. glucose-1-phosphate thymidylyltransferase (G1PTT), EC 2.7.7.24
   H+ + dTTP + D-Glucose 1-phosphate => Diphosphate + dTDPglucose  (cytosol)

60. dTDPglucose 4,6-dehydratase (TDPGDH), EC 4.2.1.46
   dTDPglucose => H2O + dTDP-4-dehydro-6-deoxy-D-glucose  (cytosol)

61. dTDP-4-dehydrorhamnose 3,5-epimerase (TDPDRE), EC 5.1.3.13
   dTDP-4-dehydro-6-deoxy-D-glucose => dTDP-4-dehydro-6-deoxy-L-mannose  (cytosol)

62. dTDP-4-dehydrorhamnose reductase (TDPDRR), EC 1.1.1.133
   H+ + NADPH + dTDP-4-dehydro-6-deoxy-L-mannose => NADP+ + dTDP-L-rhamnose  (cytosol)

63. myo-inositol 1-phosphatase (MI1PP), EC 3.1.3.25
   H2O + 1D-myo-Inositol 1-phosphate => Phosphate + myo-Inositol  (cytosol)

64. glucosamine-1-phosphate N-acetyltransferase (G1PACT), EC 2.3.1.157, 2.3.1.4
   Acetyl-CoA + D-Glucosamine 1-phosphate => H+ + CoA + N-Acetyl-D-glucosamine 1-phosphate  (cytosol)

65. UDP-N-acetylglucosamine diphosphorylase (UAGDP), EC 2.7.7.23
   H+ + UTP + N-Acetyl-D-glucosamine 1-phosphate => Diphosphate + UDP-N-acetyl-D-glucosamine  (cytosol)

66. UDP-N-acetylglucosamine 1-carboxyvinyltransferase (UAGCVT), EC 2.5.1.7
   Phosphoenolpyruvate + UDP-N-acetyl-D-glucosamine => Phosphate + UDP-N-acetyl-3-O-(1-carboxyvinyl)-D-glucosamine  (cytosol)

67. UDP-N-acetylenolpyruvoylglucosamine reductase (UAPGR), EC 1.3.1.98
   H+ + NADPH + UDP-N-acetyl-3-O-(1-carboxyvinyl)-D-glucosamine => NADP+ + UDP-N-acetylmuramate  (cytosol)

68. UDP-N-acetylmuramoyl-L-alanine synthetase (UAMAS), EC 6.3.2.8
   ATP + L-Alanine + UDP-N-acetylmuramate => ADP + H+ + Phosphate + UDP-N-acetylmuramoyl-L-alanine  (cytosol)

69. UDP-N-acetylmuramoyl-L-alanyl-D-glutamate synthetase (UAMAGS), EC 6.3.2.9
   ATP + D-Glutamate + UDP-N-acetylmuramoyl-L-alanine => ADP + H+ + Phosphate + UDP-N-acetylmuramoyl-L-alanyl-D-glutamate  (cytosol)

70. UDP-N-acetylmuramoyl-L-alanyl-D-glutamyl-meso-2,6-diaminopimelate synthetase (UAAGDS), EC 6.3.2.13
   ATP + meso-2,6-Diaminoheptanedioate + UDP-N-acetylmuramoyl-L-alanyl-D-glutamate => ADP + H+ + Phosphate + UDP-N-acetylmuramoyl-L-alanyl-D-gamma-glutamyl-meso-2,6-diaminopimelate  (cytosol)